AGORA2 Streptococcus mutans U2B: Folate metabolism
Organism: Streptococcus mutans U2B
26 reactions and 30 genes.

1. 4-amino-4-deoxychorismate synthase (ADCS), EC 2.6.1.85
   chorismate + L-glutamine => 4-amino-4-deoxychorismate + L-glutamate  (cytosol)
   Genes: 857106.3.220_21.peg

2. 5-Formyltetrahydrofolate:L-glutamate N-formiminotransferase (5MTHFGLUNFT)
   5-formyltetrahydrofolate(2-) + L-glutamate <=> H+ + N-Formyl-L-glutamate + 5,6,7,8-Tetrahydrofolate  (cytosol)
   Genes: SMU101_RS03570 or fmt

3. Dihydrofolate Reductase (DHFR), EC 1.5.1.3
   7,8-Dihydrofolate + H+ + NADPH <=> NADP+ + 5,6,7,8-Tetrahydrofolate  (cytosol)
   Genes: 857106.3.979_12.peg

4. TetrahydrofolateL-glutamate gamma-ligase (ADP-forming) (FPGS_tm), EC 6.3.2.17
   ATP + L-glutamate + 5,6,7,8-Tetrahydrofolate => ADP + H+ + phosphate + Tetrahydrofolyl-[Glu](2)  (cytosol)
   Genes: 857106.3.156_11_19.peg or 857106.3.996_11_19.peg

5. Formate-Tetrahydrofolate Ligase (FTHFL), EC 6.3.2.17
   ATP + Formate + 5,6,7,8-Tetrahydrofolate => 10-Formyltetrahydrofolate + ADP + phosphate  (cytosol)
   Genes: WP_002262267.1 or SMU101_RS07370

6. Folylpolyglutamate Synthetase (10Fthf) (FPGS7), EC 6.3.2.17
   10-Formyltetrahydrofolate + ATP + 4 L-glutamate => 10-formyltetrahydrofolate-[Glu](5) + ADP + 3 H2O + H+ + phosphate  (cytosol)
   Genes: (SMU101_RS08740 or WP_002261989.1 or SMU101_RS04575) and (SMU101_RS08740 or SMU101_RS04575 or I6L88_RS04505)

7. Methenyltetrahydrofolate Cyclohydrolase (MTHFC), EC 3.5.4.9
   H2O + 5,10-Methenyltetrahydrofolate <=> 10-Formyltetrahydrofolate + H+  (cytosol)
   Genes: (SMU101_RS07370 or WP_002262267.1) or (SMU101_RS01060 and SMU101_RS01060)

8. Glutamate formiminotransferase (EC 2.1.2.5) @ Glutamate formyltransferase (GLUFORT)
   5-Formiminotetrahydrofolate + L-glutamate <=> N-Formimidoyl-L-glutamate + H+ + 5,6,7,8-Tetrahydrofolate  (cytosol)
   Genes: SMU101_RS03570 or fmt

9. Glycine Cleavage System (GLYCL), EC 2.1.2.10
   Glycine + NAD+ + 5,6,7,8-Tetrahydrofolate => CO2 + 5,10-Methylenetetrahydrofolate + NADH + Ammonium  (cytosol)
   Genes: SMU101_RS03150 or WP_002263127.1

10. methylenetetrahydrofolate reductase NADPH2 (METFR), EC 1.5.1.20
   5-Methyltetrahydrofolate + NADP+ <=> 2 H+ + 5,10-Methylenetetrahydrofolate + NADPH  (cytosol)
   Genes: SMU101_RS08575

11. Methylenetetrahydrofolate Dehydrogenase (NADP) (MTHFD), EC 1.5.1.5
   5,10-Methylenetetrahydrofolate + NADP+ <=> 5,10-Methenyltetrahydrofolate + NADPH  (cytosol)
   Genes: SMU101_RS01060 and SMU101_RS01060

12. aminomethyltransferase (FOMETR)
   5-formyltetrahydrofolate(2-) + H+ <=> H2O + 5,10-Methenyltetrahydrofolate  (cytosol)
   Genes: WP_002263127.1 or SMU101_RS03150

13. rxn03005 (THFHL)
   N2-Formyl-N1-(5-phospho-D-ribosyl)glycinamide + 2 H+ + 5,6,7,8-Tetrahydrofolate <=> N1-(5-Phospho-D-ribosyl)glycinamide + H2O + 5,10-Methenyltetrahydrofolate  (cytosol)
   Genes: WP_002263127.1 or SMU101_RS03150

14. dihydrofolate synthase (DHFS), EC 6.3.2.12
   ATP + Dihydropteroate + L-glutamate => ADP + 7,8-Dihydrofolate + H+ + phosphate  (cytosol)
   Genes: 857106.3.156_11_19.peg or 857106.3.996_11_19.peg

15. dihydrofolate reductase (DHFOR2), EC 1.5.1.3
   7,8-Dihydrofolate + NADP+ <=> Folate + NADPH  (cytosol)
   Genes: I6L88_RS04590 or SMU101_RS04660

16. alkaline phosphatase (Dihydroneopterin) (AKP1), EC 3.1.3.1
   7,8-dihydroneopterin 3-triphosphate(4-) + 3 H2O => Dihydroneopterin + 2 H+ + 3 phosphate  (cytosol)
   Genes: WP_002261929.1

17. dihydroneopterin aldolase (DHNPA), EC 4.1.2.25
   Dihydroneopterin => 2-Amino-4-hydroxy-6-hydroxymethyl-7,8-dihydropteridine + glycolaldehyde  (cytosol)
   Genes: 857106.3.999_7.peg

18. dihydropteroate synthase (DHPS), EC 2.5.1.15
   2-Amino-4-hydroxy-6-hydroxymethyl-7,8-dihydropteridine + 4-Aminobenzoate => Dihydropteroate + H2O  (cytosol)
   Genes: (folP or SMU101_RS04565) or WP_002261938.1

19. 2-amino-4-hydroxy-6-hydroxymethyldihydropteridine diphosphokinase (HPPK), EC 2.7.6.3
   2-Amino-4-hydroxy-6-hydroxymethyl-7,8-dihydropteridine + ATP => 2-Amino-4-hydroxy-6-hydroxymethyl-7,8-dihydropteridine diphosphate + AMP + H+  (cytosol)
   Genes: 857106.3.1000.peg

20. dihydropteroate synthase (FOLD3), EC 2.5.1.15
   2-Amino-4-hydroxy-6-hydroxymethyl-7,8-dihydropteridine diphosphate + 4-Aminobenzoate => Dihydropteroate + Diphosphate  (cytosol)
   Genes: 857106.3.998.peg

21. Meso-diaminopimelate D-dehydrogenase (DAPMDH), EC 1.4.1.16
   meso-2,6-Diaminoheptanedioate + H2O + NADP+ <=> H+ + L-2-Amino-6-oxopimelate + NADPH + Ammonium  (cytosol)
   Genes: 857106.3.717.peg

22. 5-Formethyltetrahydrofolate Cyclo-Ligase (FTHFCL), EC 6.3.3.2
   5-formyltetrahydrofolate(2-) + ATP => ADP + 5,10-Methenyltetrahydrofolate + phosphate  (cytosol)
   Genes: (WP_002268013.1 or SMU101_RS06090) or WP_002263214.1

23. GTP 7, 8-8, 9-Dihydrolase (r0120), EC 3.5.4.16
   GTP + H2O => Formamidopyrimidine nucleoside triphosphate  (cytosol)
   Genes: SMU101_RS04570

24. Formamidopyrimidine Nucleoside Triphosphate 7, 8-8, 9-Dihydrolase (r0775), EC 3.5.4.16
   Formamidopyrimidine nucleoside triphosphate + H2O => 2,5-Diaminopyrimidine nucleoside triphosphate + Formate + H+  (cytosol)
   Genes: SMU101_RS04570

25. GTP 7, 8-8, 9-Dihydrolase (r0777), EC 3.5.4.16
   2,5-Diaminopyrimidine nucleoside triphosphate => 2,5-Diamino-6-(5-triphosphoryl-3,4-trihydroxy-2-oxopentyl)- amino-4-oxopyrimidine  (cytosol)
   Genes: SMU101_RS04570

26. 2-Amino-4-Hydroxy-6- (Erythro-1, 2, 3-Trihydroxypropyl) Dihydropteridine Triphosphate 7, 8-8, 9-Dihydrolase (r0708), EC 3.5.4.16
   7,8-dihydroneopterin 3-triphosphate(4-) + H2O => 2,5-Diamino-6-(5-triphosphoryl-3,4-trihydroxy-2-oxopentyl)- amino-4-oxopyrimidine  (cytosol)
   Genes: SMU101_RS04570